Phenylpropanoid biosynthesis in Bacillus cereus VD133
Subsystem of AGORA2 Bacillus cereus VD133, a genome-scale metabolic model of Bacillus cereus VD133, version 2.01. It holds 4 reactions and 2 genes.

1. Coniferyl aldehyde:NADP oxidoreductase
   Coniferaldehyde + H2O + NADP+ <-> Ferulate + 2 H+ + NADPH  (cytosol)
   Genes: IIU_RS15525 or WP_000547867.1

2. Coniferyl aldehyde:NAD oxidoreductase
   Coniferaldehyde + H2O + NAD+ <-> Ferulate + 2 H+ + NADH  (cytosol)
   Genes: IIU_RS15525 or WP_000547867.1

3. sinapoyl aldehyde:NADP oxidoreductase
   H2O + NADP+ + Sinapaldehyde <-> 2 H+ + NADPH + Sinapate  (cytosol)
   Genes: IIU_RS15525 or WP_000547867.1

4. sinapoyl aldehyde:NAD oxidoreductase
   H2O + NAD+ + Sinapaldehyde <-> 2 H+ + NADH + Sinapate  (cytosol)
   Genes: WP_000547867.1 or IIU_RS15525

Genes: IIU_RS15525, WP_000547867.1